Path2Models BMID000000140540: Purine metabolism
Organism: Alkalilimnicola ehrlichei (strain MLHE-1)
78 reactions and 108 genes.
The model assigns no subsystems; reactions are grouped by the KEGG pathway of their KEGG reaction, so a group may be only a fragment of its pathway. Arrows are two-way because the pipeline did not curate directions.

- pyruvate + ATP <-> H(+) + ADP + phosphoenolpyruvate in the intracellular. ATP:pyruvate 2-O-phosphotransferase (EC 2.7.1.40), encoded by Mlg_2843 or Mlg_1248 or Mlg_1890 or MetaCyc_GHAX_2899_MONOMER.
- H(+) + pyruvate + GTP <-> H(+) + GDP(2-) + phosphoenolpyruvate in the intracellular. GTP:pyruvate 2-O-phosphotransferase (EC 2.7.1.40), encoded by Mlg_2843 or Mlg_1248.
- thioredoxin + GDP(2-) <-> thioredoxin disulfide + H2O + dGDP in the intracellular. 2'-Deoxyguanosine 5'-diphosphate:oxidized-thioredoxin 2'-oxidoreductase (EC 1.17.4.1), encoded by Mlg_1471 or Mlg_2102 or Mlg_2103.
- dGDP + ADP <-> ATP + dGMP(2-) in the intracellular. ATP:dGMP phosphotransferase (EC 2.7.4.12, 2.7.4.8), encoded by Mlg_2444.
- H2O + dGMP(2-) <-> 2'-deoxyguanosine + phosphate in the intracellular. 2'-Deoxyguanosine 5'-monophosphate phosphohydrolase (EC 3.1.3.2, 3.1.3.31, 3.1.3.5, 3.1.3.6, 3.6.1.11), encoded by Mlg_1829.
- H2O + dGTP(3-) <-> H(+) + triphosphate(4-) + 2'-deoxyguanosine in the intracellular. dGTP triphosphohydrolase (EC 3.1.5.1), encoded by Mlg_1929 or MetaCyc_GHAX_1974_MONOMER.
- H(+) + dGMP(2-) + ADP <-> ATP + 2'-deoxyguanosine in the intracellular. ATP:deoxyguanosine 5'-phosphotransferase (EC 2.7.1.113, 2.7.1.74), encoded by Mlg_1829.
- H2O + dGTP(3-) <-> H(+) + diphosphate(3-) + dGMP(2-) in the intracellular. 2'-Deoxyguanosine 5'-triphosphate diphosphohydrolase (EC 3.5.4.25, 3.6.1.-, 3.6.1.19, 3.6.1.23, 3.6.1.55, 3.6.1.56), encoded by Mlg_2447.
- H2O + L-glutamine zwitterion + 5-phosphoribosyl diphosphate <-> diphosphate(3-) + 5-phosphonato-D-ribosylaminium(1-) + L-glutamate in the intracellular. 5-phosphoribosylamine:diphosphate phospho-alpha-D-ribosyltransferase (glutamate-amidating) (EC 2.4.2.14), encoded by Mlg_1242 or MetaCyc_GHAX_1274_MONOMER.
- H2O + 5'-xanthylate(2-) + ATP + L-glutamine zwitterion <-> 2 H(+) + diphosphate(3-) + GMP(3-) + AMP + L-glutamate in the intracellular. Xanthosine-5'-phosphate:L-glutamine amido-ligase (AMP-forming) (EC 6.3.4.1, 6.3.5.2), encoded by Mlg_1016 or Mlg_1607 or Mlg_1637 or MetaCyc_GHAX_1045_MONOMER.
- H2O + ATP + L-glutamine zwitterion + N(2)-formyl-N(1)-(5-phospho-D-ribosyl)glycinamide(2-) <-> H(+) + 2-(Formamido)-N1-(5-prime-phosphoribosyl)acetamidine + ADP + L-glutamate + phosphate in the intracellular. 5'-Phosphoribosylformylglycinamide:L-glutamine amido-ligase (ADP-forming) (EC 6.3.5.3), encoded by Mlg_2474 or MetaCyc_GHAX_2526_MONOMER.
- H(+) + ATP + 2-(Formamido)-N1-(5-prime-phosphoribosyl)acetamidine <-> H(+) + 5-amino-1-(5-phosphonato-D-ribosyl)imidazol-3-ium + ADP + phosphate in the intracellular. 2-(Formamido)-N1-(5-phosphoribosyl)acetamidine cyclo-ligase (ADP-forming) (EC 6.3.3.1), encoded by Mlg_0516 or MetaCyc_GHAX_534_MONOMER.
- 2 H(+) + 5-carboxylatoamino-1-(5-O-phosphonato-D-ribosyl)imidazole(3-) + ADP + phosphate <-> ATP + 5-amino-1-(5-phosphonato-D-ribosyl)imidazol-3-ium + bicarbonate in the intracellular. 5-amino-1-(5-phospho-D-ribosyl)imidazole:carbon-dioxide ligase (ADP-forming) (EC 6.3.4.18), encoded by Mlg_2236 or MetaCyc_GHAX_2284_MONOMER.
- 2 H(+) + 5-amino-1-(5-phosphonato-D-ribosyl)imidazole-4-carboxylate <-> CO(2) + 5-amino-1-(5-phosphonato-D-ribosyl)imidazol-3-ium in the intracellular. 1-(5-phospho-D-ribosyl)-5-amino-4-imidazolecarboxylate carboxy-lyase (EC 4.1.1.21), encoded by MetaCyc_GHAX_2284_MONOMER or MetaCyc_GHAX_2285_MONOMER.
- 2 H(+) + urea + H2O <-> CO(2) + 2 NH4(+) in the intracellular. Urea amidohydrolase (EC 3.5.1.5), encoded by Mlg_0182 or Mlg_0183 or Mlg_0184 or MetaCyc_GHAX_182_MONOMER or MetaCyc_GHAX_183_MONOMER or MetaCyc_GHAX_184_MONOMER.
- 2 H(+) + carbamoyl phosphate(2-) + ADP <-> CO(2) + NH4(+) + ATP in the intracellular. ATP:carbamate phosphotransferase (EC 2.7.2.2), no gene assigned.
- 2 H(+) + diphosphate(3-) + GMP(3-) + AMP <-> NH4(+) + 5'-xanthylate(2-) + ATP in the intracellular. Xanthosine-5'-phosphate:ammonia ligase (AMP-forming) (EC 6.3.4.1, 6.3.5.2), encoded by Mlg_1016 or Mlg_1607 or Mlg_1637 or MetaCyc_GHAX_1045_MONOMER.
- H(+) + NADH(2-) + 5'-xanthylate(2-) <-> IMP(2-) + H2O + NAD(+) in the intracellular. IMP:NAD+ oxidoreductase (EC 1.1.1.205), encoded by Mlg_1014 or MetaCyc_GHAX_1043_MONOMER.
- H(+) + IMP(2-) + L-aspartate(1-) + GTP <-> 2 H(+) + GDP(2-) + N(6)-(1,2-dicarboxylatoethyl)-AMP(4-) + phosphate in the intracellular. IMP:L-aspartate ligase (GDP-forming) (EC 6.3.4.4), encoded by Mlg_0578 or MetaCyc_GHAX_597_MONOMER.
- AMP + fumarate(2-) <-> N(6)-(1,2-dicarboxylatoethyl)-AMP(4-) in the intracellular. N6-(1,2-dicarboxyethyl)AMP AMP-lyase (fumarate-forming) (EC 4.3.2.2), encoded by Mlg_1358 or MetaCyc_GHAX_1393_MONOMER.
- H(+) + GMP(3-) + ATP <-> GDP(2-) + ADP in the intracellular. ATP:GMP phosphotransferase (EC 2.7.4.8), encoded by Mlg_2444 or MetaCyc_GHAX_2496_MONOMER.
- A 3'-phosphopolynucleotide + phosphate <-> GDP(2-) + A 3'-phosphopolynucleotide in the intracellular. polyribonucleotide:phosphate guanylyltransferase (EC 2.7.7.8), encoded by Mlg_1944.
- A 3'-phosphopolynucleotide + phosphate <-> A 3'-phosphopolynucleotide + ADP in the intracellular. polyribonucleotide:phosphate adenylyltransferase (EC 2.7.7.8), encoded by Mlg_1944.
- ATP + A 3'-phosphopolynucleotide <-> diphosphate(3-) + A 3'-phosphopolynucleotide in the intracellular. ATP:polynucleotide adenylyltransferase (EC 2.7.7.19, 2.7.7.48, 2.7.7.6), encoded by Mlg_0451 or Mlg_0452 or Mlg_0483 or Mlg_2443.
- A 3'-phosphopolynucleotide + GTP <-> diphosphate(3-) + A 3'-phosphopolynucleotide in the intracellular. GTP:RNA guanylyltransferase (DNA-directed) (EC 2.7.7.48, 2.7.7.6), encoded by Mlg_0451 or Mlg_0452 or Mlg_0483 or Mlg_2443.
- ATP <-> diphosphate(3-) + 3',5'-cyclic AMP(1-) in the intracellular. ATP diphosphate-lyase (cyclizing; 3',5'-cyclic-AMP-forming) (EC 4.6.1.1), encoded by Mlg_1325 or MetaCyc_GHAX_1360_MONOMER.
- diphosphate(3-) + DNA <-> dATP + DNA in the intracellular. Deoxyadenosine 5'-triphosphate:DNA deoxynucleotidyltransferase (DNA-directed) (EC 2.7.7.7), encoded by Mlg_0002 or Mlg_0402 or Mlg_0557 or Mlg_0668 or Mlg_0836 or Mlg_1415 or Mlg_1510 or Mlg_1849 or Mlg_1991 or Mlg_2006 or Mlg_2053 or Mlg_2860.
- ATP + dADP <-> dATP + ADP in the intracellular. ATP:dADP phosphotransferase (EC 2.7.4.6), encoded by Mlg_1248 or Mlg_2843 or MetaCyc_GHAX_1280_MONOMER.
- pyruvate + dATP <-> H(+) + dADP + phosphoenolpyruvate in the intracellular. dATP:pyruvate 2-O-phosphotransferase (EC 2.7.1.40), encoded by Mlg_2843 or Mlg_1248.
- thioredoxin + ADP <-> thioredoxin disulfide + H2O + dADP in the intracellular. 2'-Deoxyadenosine 5'-diphosphate:oxidized-thioredoxin 2'-oxidoreductase (EC 1.17.4.1), encoded by Mlg_1471 or Mlg_2102 or Mlg_2103 or MetaCyc_GHAX_2149_MONOMER or MetaCyc_GHAX_2150_MONOMER.
- dADP + ADP <-> ATP + dAMP in the intracellular. ATP:dAMP phosphotransferase (EC 2.7.4.11, 2.7.4.3), encoded by Mlg_1256.
- H2O + dAMP <-> 2'-deoxyadenosine + phosphate in the intracellular. 2'-Deoxyadenosine 5'-monophosphate phosphohydrolase (EC 3.1.3.5), encoded by Mlg_1829.
- H(+) + dAMP + ADP <-> ATP + 2'-deoxyadenosine in the intracellular. ATP:deoxyadenosine 5'-phosphotransferase (EC 2.7.1.74, 2.7.1.76), encoded by Mlg_1829.
- pyruvate + dGTP(3-) <-> H(+) + dGDP + phosphoenolpyruvate in the intracellular. dGTP:pyruvate 2-O-phosphotransferase (EC 2.7.1.40), encoded by Mlg_2843 or Mlg_1248.
- H(+) + ATP + dGDP <-> dGTP(3-) + ADP in the intracellular. ATP:dGDP phosphotransferase (EC 2.7.4.6), encoded by Mlg_1248 or Mlg_2843 or MetaCyc_GHAX_1280_MONOMER.
- diphosphate(3-) + DNA <-> dGTP(3-) + DNA in the intracellular. Deoxyguanosine 5'-triphosphate:DNA deoxynucleotidyltransferase (DNA-directed) (EC 2.7.7.7), encoded by Mlg_0002 or Mlg_0402 or Mlg_0557 or Mlg_0668 or Mlg_0836 or Mlg_1415 or Mlg_1510 or Mlg_1849 or Mlg_1991 or Mlg_2006 or Mlg_2053 or Mlg_2860.
- hypoxanthine + 5-phosphoribosyl diphosphate <-> diphosphate(3-) + IMP(2-) in the intracellular. IMP:diphosphate phospho-D-ribosyltransferase (EC 2.4.2.8), encoded by Mlg_1328.
- inosine + phosphate <-> IMP(2-) + H2O in the intracellular. Inosine 5'-monophosphate phosphohydrolase (EC 3.1.3.1, 3.1.3.31, 3.1.3.5), encoded by Mlg_1829 or MetaCyc_GHAX_1873_MONOMER.
- H2O + ITP(3-) <-> H(+) + diphosphate(3-) + IMP(2-) in the intracellular. Inosine 5'-triphosphate pyrophosphohydrolase (EC 3.6.1.-, 3.6.1.19, 3.6.1.8), encoded by Mlg_1457 or Mlg_2447.
- IMP(2-) + H2O <-> 5-formamido-1-(5-phospho-D-ribosyl)imidazole-4-carboxamide(2-) in the intracellular. IMP 1,2-hydrolase (decyclizing) (EC 2.1.2.3, 3.5.4.10), encoded by Mlg_0611 or MetaCyc_GHAX_635_MONOMER.
- 10-formyltetrahydrofolate(2-) + 5-amino-1-(5-phospho-D-ribosyl)imidazole-4-carboxamide(2-) <-> 5-formamido-1-(5-phospho-D-ribosyl)imidazole-4-carboxamide(2-) + (6S)-5,6,7,8-tetrahydrofolate in the intracellular. 10-Formyltetrahydrofolate:5'-phosphoribosyl-5-amino-4-imidazolecarboxamide formyltransferase (EC 2.1.2.3), encoded by Mlg_0611 or Mlg_0515 or MetaCyc_GHAX_635_MONOMER.
- ATP + 5-amino-1-(5-phospho-D-ribosyl)imidazole-4-carboxamide(2-) + formate <-> 5-formamido-1-(5-phospho-D-ribosyl)imidazole-4-carboxamide(2-) + ADP + phosphate in the intracellular. 5-formaminoimidazole-4-carboxamide-1-beta-D-ribofuranosyl 5'-monophosphate synthetase (EC 6.3.4.-), encoded by Mlg_0611.
- H(+) + N(2)-formyl-N(1)-(5-phospho-D-ribosyl)glycinamide(2-) + (6S)-5,6,7,8-tetrahydrofolate <-> 10-formyltetrahydrofolate(2-) + N(1)-(5-phospho-D-ribosyl)glycinamide(1-) in the intracellular. 10-Formyltetrahydrofolate:5'-phosphoribosylglycinamide formyltransferase (EC 2.1.2.2), encoded by Mlg_0515 or Mlg_0611 or MetaCyc_GHAX_533_MONOMER.
- H(+) + N(1)-(5-phospho-D-ribosyl)glycinamide(1-) + ADP + phosphate <-> glycine + ATP + 5-phosphonato-D-ribosylaminium(1-) in the intracellular. 5-Phospho-D-ribosylamine:glycine ligase (ADP-forming) (EC 6.3.4.13), encoded by Mlg_0612 or MetaCyc_GHAX_636_MONOMER.
- hypoxanthine + D-ribose 5-phosphate <-> IMP(2-) + H2O in the intracellular. 5'-Inosinate phosphoribohydrolase (EC 3.2.2.12), encoded by Mlg_1328.
- 9H-xanthine + 5-phosphoribosyl diphosphate <-> diphosphate(3-) + 5'-xanthylate(2-) in the intracellular. XMP:pyrophosphate phosphoribosyltransferase (EC 2.4.2.22, 2.4.2.8), encoded by Mlg_1328.
- guanine + 5-phosphoribosyl diphosphate <-> diphosphate(3-) + GMP(3-) in the intracellular. GMP:diphosphate 5-phospho-alpha-D-ribosyltransferase (EC 2.4.2.22, 2.4.2.7, 2.4.2.8), encoded by Mlg_1328.
- guanosine + phosphate <-> GMP(3-) + H2O in the intracellular. Guanosine 5'-monophosphate phosphohydrolase (EC 3.1.3.1, 3.1.3.2, 3.1.3.25, 3.1.3.31, 3.1.3.5, 3.1.3.6, 3.6.1.11), encoded by Mlg_1829 or MetaCyc_GHAX_1873_MONOMER.
- H2O + GTP <-> H(+) + diphosphate(3-) + GMP(3-) in the intracellular. GTP diphosphohydrolase (diphosphate-forming) (EC 3.5.4.25, 3.6.1.19, 3.6.1.55, 3.6.1.8, 3.6.1.9), encoded by Mlg_1457 or Mlg_2447.
- H(+) + ATP + sulfate <-> diphosphate(3-) + adenosine 5'-phosphosulfate in the intracellular. ATP:sulfate adenylyltransferase (EC 2.7.7.4), encoded by Mlg_1260 or Mlg_1261 or Mlg_2344 or Mlg_2345 or MetaCyc_GHAX_1292_MONOMER or MetaCyc_GHAX_1293_MONOMER or MetaCyc_GHAX_2396_MONOMER.
- H(+) + 3'-phosphoadenosine-5'-phosphosulfate + ADP <-> adenosine 5'-phosphosulfate + ATP in the intracellular. ATP:adenylylsulfate 3'-phosphotransferase (EC 2.7.1.25), encoded by Mlg_2345 or Mlg_2343 or Mlg_2373 or MetaCyc_GHAX_2397_MONOMER.
- H(+) + diphosphate(3-) + 5'-xanthylate(2-) <-> XTP(3-) + H2O in the intracellular. XTP pyrophosphohydrolase (EC 3.6.1.-, 3.6.1.19), encoded by Mlg_2447.
- H2O + ATP <-> H(+) + diphosphate(3-) + AMP in the intracellular. ATP diphosphohydrolase (diphosphate-forming) (EC 3.6.1.8, 6.5.1.1, 6.5.1.3), encoded by Mlg_1457.
- dITP + H2O <-> H(+) + diphosphate(3-) + dIMP in the intracellular. 2'-Deoxyinosine-5'-triphosphate pyrophosphohydrolase (EC 3.6.1.-, 3.6.1.19), encoded by Mlg_2447.
- diphosphate(3-) + 3',5'-cyclic GMP(1-) <-> GTP in the intracellular. GTP diphosphate-lyase (cyclizing; 3',5'-cyclic-GMP-forming) (EC 4.6.1.1, 4.6.1.2), encoded by Mlg_1325.
- adenine + 5-phosphoribosyl diphosphate <-> diphosphate(3-) + AMP in the intracellular. AMP:diphosphate phospho-D-ribosyltransferase (EC 2.4.2.7, 2.4.2.8), no gene assigned.
- H(+) + guanosine 3',5'-bis(diphosphate) + H2O <-> diphosphate(3-) + GDP(2-) in the intracellular. guanosine-3',5'-bis(diphosphate) 3'-diphosphohydrolase (EC 3.1.7.2), encoded by MetaCyc_GHAX_2494_MONOMER.
- H(+) + GTP + ADP <-> ATP + GDP(2-) in the intracellular. ATP:GDP phosphotransferase (EC 2.7.4.6, 2.7.4.8), encoded by Mlg_1248 or Mlg_2843.
- H(+) + H2O + GTP <-> H(+) + GDP(2-) + phosphate in the intracellular. GTP phosphohydrolase (EC 3.6.1.15, 3.6.1.3, 3.6.1.5, 3.6.5.-, 3.6.5.1, 3.6.5.2, 3.6.5.3, 3.6.5.4, 3.6.5.5, 3.6.5.6, 3.6.5.n1), encoded by MetaCyc_GHAX_460_MONOMER or MetaCyc_GHAX_473_MONOMER or MetaCyc_GHAX_1543_MONOMER.
- H2O + 5'-xanthylate(2-) <-> xanthosine + phosphate in the intracellular. Xanthosine 5'-phosphate phosphohydrolase (EC 3.1.3.5), encoded by Mlg_1829 or MetaCyc_GHAX_1873_MONOMER.
- H(+) + AMP + 5-phosphoribosyl diphosphate <-> ATP + D-ribose 5-phosphate in the intracellular. ATP:D-ribose-5-phosphate diphosphotransferase (EC 2.7.6.1), encoded by Mlg_0283 or Mlg_1731 or MetaCyc_GHAX_285_MONOMER or MetaCyc_GHAX_1775_MONOMER.
- alpha-D-ribose 1-phosphate(2-) <-> D-ribose 5-phosphate in the intracellular. D-Ribose 1,5-phosphomutase (EC 5.4.2.2, 5.4.2.7), encoded by Mlg_2845.
- H2O + ADP-D-ribose <-> 2 H(+) + AMP + D-ribose 5-phosphate in the intracellular. ADP-ribose ribophosphohydrolase (EC 3.6.1.-, 3.6.1.13, 3.6.1.21, 3.6.1.53), encoded by Mlg_1355 or Mlg_0370 or MetaCyc_GHAX_377_MONOMER.
- (2S)-2-[5-amino-1-(5-O-phosphonato-beta-D-ribosyl)imidazole-4-carboxamido]succinate <-> 5-amino-1-(5-phospho-D-ribosyl)imidazole-4-carboxamide(2-) + fumarate(2-) in the intracellular. 1-(5'-Phosphoribosyl)-5-amino-4-(N-succinocarboxamide)-imidazole AMP-lyase (EC 4.3.2.2), encoded by Mlg_1358 or MetaCyc_GHAX_1393_MONOMER.
- H(+) + (2S)-2-[5-amino-1-(5-O-phosphonato-beta-D-ribosyl)imidazole-4-carboxamido]succinate + ADP + phosphate <-> ATP + L-aspartate(1-) + 5-amino-1-(5-phosphonato-D-ribosyl)imidazole-4-carboxylate in the intracellular. 1-(5-Phosphoribosyl)-5-amino-4-carboxyimidazole:L-aspartate ligase (ADP-forming) (EC 6.3.2.6), encoded by Mlg_2257 or MetaCyc_GHAX_2306_MONOMER.
- 5-amino-1-(5-phosphonato-D-ribosyl)imidazole-4-carboxylate <-> 5-carboxylatoamino-1-(5-O-phosphonato-D-ribosyl)imidazole(3-) in the intracellular. 5-carboxyamino-1-(5-phospho-D-ribosyl)imidazole carboxymutase (EC 5.4.99.18), encoded by Mlg_2237 or MetaCyc_GHAX_2285_MONOMER.
- ATP + ADP <-> ATP + ADP in the intracellular. ATP:ADP phosphatransferase (EC 2.4.2.12, 2.7.4.6, 3.6.4.10), encoded by Mlg_1248 or Mlg_2843.
- AMP + ATP <-> 2 ADP in the intracellular. ATP:AMP phosphotransferase (EC 2.7.4.3), encoded by Mlg_1256 or MetaCyc_GHAX_1288_MONOMER.
- H(+) + ATP + IDP <-> ITP(3-) + ADP in the intracellular. ATP:IDP phosphotransferase (EC 2.7.4.6), encoded by Mlg_1248.
- 2 H(+) + guanosine 3',5'-bis(diphosphate) + phosphate <-> H(+) + guanosine 3'-diphosphate 5'-triphosphate + H2O in the intracellular. guanosine 3'-diphosphate 5'-triphosphate 5'-phosphohydrolase (EC 3.6.1.11, 3.6.1.40), encoded by Mlg_1871 or MetaCyc_GHAX_1915_MONOMER.
- H(+) + AMP + guanosine 3'-diphosphate 5'-triphosphate <-> ATP + GTP in the intracellular. ATP:GTP 3'-diphosphotransferase (EC 2.7.6.5), encoded by Mlg_1097 or Mlg_2442 or MetaCyc_GHAX_1128_MONOMER or MetaCyc_GHAX_2494_MONOMER.
- 2 H(+) + 2 ADP <-> P(1),P(4)-bis(5'-adenosyl) tetraphosphate(4-) + H2O in the intracellular. P1,P4-bis(5'-adenosyl)-tetraphosphate nucleotidebisphosphohydrolase (EC 3.6.1.41), encoded by Mlg_0223 or MetaCyc_GHAX_223_MONOMER.
- H2O + ATP <-> H(+) + ADP + phosphate in the intracellular. ATP phosphohydrolase (EC 3.6.3.6), encoded by Mlg_1457 or MetaCyc_GHAX_2022_MONOMER or MetaCyc_GHAX_1607_MONOMER or MetaCyc_GHAX_1927_MONOMER or MetaCyc_GHAX_2166_MONOMER or MetaCyc_GHAX_2611_MONOMER.
- dIDP + ATP <-> dITP + ADP in the intracellular. ATP:dIDP phosphotransferase (EC 2.7.4.6), encoded by Mlg_1248.
- H(+) + AMP + ADP <-> adenosine + ATP in the intracellular. ATP:adenosine 5'-phosphotransferase (EC 2.7.1.20, 2.7.1.74), encoded by Mlg_1829.
- adenosine + phosphate <-> AMP + H2O in the intracellular. Adenosine 5'-monophosphate phosphohydrolase (EC 3.1.3.1, 3.1.3.2, 3.1.3.31, 3.1.3.5, 3.1.3.6, 3.6.1.11, 3.6.1.5, 3.6.1.9), encoded by Mlg_1829 or MetaCyc_GHAX_1873_MONOMER.
- adenosine + phosphate <-> adenine + alpha-D-ribose 1-phosphate(2-) in the intracellular. Adenosine:phosphate alpha-D-ribosyltransferase (EC 2.4.2.1, 2.4.2.28), no gene assigned.
- guanine + alpha-D-ribose 1-phosphate(2-) <-> guanosine + phosphate in the intracellular. guanosine:phosphate alpha-D-ribosyltransferase (EC 2.4.2.1, 2.4.2.15), no gene assigned.

Genes: Mlg_2843, Mlg_1248, Mlg_1890, MetaCyc_GHAX_2899_MONOMER, Mlg_0283, Mlg_1731, MetaCyc_GHAX_285_MONOMER, MetaCyc_GHAX_1775_MONOMER, Mlg_2845, Mlg_1471, Mlg_2102, Mlg_2103, Mlg_1242, MetaCyc_GHAX_1274_MONOMER, Mlg_0612, MetaCyc_GHAX_636_MONOMER, Mlg_0515, Mlg_0611, MetaCyc_GHAX_533_MONOMER, Mlg_0516, MetaCyc_GHAX_534_MONOMER, MetaCyc_GHAX_635_MONOMER, Mlg_1358, MetaCyc_GHAX_1393_MONOMER, Mlg_2257, MetaCyc_GHAX_2306_MONOMER, Mlg_1944, Mlg_1325, MetaCyc_GHAX_1360_MONOMER, Mlg_0451, Mlg_0452, Mlg_0483, Mlg_2443, Mlg_0002, Mlg_0402, Mlg_0557, Mlg_0668, Mlg_0836, Mlg_1415, Mlg_1510, Mlg_1849, Mlg_1991, Mlg_2006, Mlg_2053, Mlg_2860, MetaCyc_GHAX_1280_MONOMER, MetaCyc_GHAX_2149_MONOMER, MetaCyc_GHAX_2150_MONOMER, Mlg_1256, MetaCyc_GHAX_1288_MONOMER, Mlg_0578, MetaCyc_GHAX_597_MONOMER, Mlg_1829, MetaCyc_GHAX_1873_MONOMER, Mlg_1014, MetaCyc_GHAX_1043_MONOMER, Mlg_1016, Mlg_1607, Mlg_1637, MetaCyc_GHAX_1045_MONOMER, Mlg_1328, Mlg_2444, MetaCyc_GHAX_2496_MONOMER, Mlg_0182, Mlg_0183, Mlg_0184, MetaCyc_GHAX_182_MONOMER, MetaCyc_GHAX_183_MONOMER, MetaCyc_GHAX_184_MONOMER, Mlg_1871, MetaCyc_GHAX_1915_MONOMER, Mlg_1097, Mlg_2442, MetaCyc_GHAX_1128_MONOMER, MetaCyc_GHAX_2494_MONOMER, Mlg_0223, MetaCyc_GHAX_223_MONOMER, Mlg_1260, Mlg_1261, Mlg_2344, Mlg_2345, MetaCyc_GHAX_1292_MONOMER, MetaCyc_GHAX_1293_MONOMER, MetaCyc_GHAX_2396_MONOMER, Mlg_2343, Mlg_2373, MetaCyc_GHAX_2397_MONOMER, Mlg_2474, MetaCyc_GHAX_2526_MONOMER, Mlg_1457, Mlg_2447, Mlg_1929, MetaCyc_GHAX_1974_MONOMER, MetaCyc_GHAX_2022_MONOMER, MetaCyc_GHAX_1607_MONOMER, MetaCyc_GHAX_1927_MONOMER, MetaCyc_GHAX_2166_MONOMER, MetaCyc_GHAX_2611_MONOMER, Mlg_1355, Mlg_0370, MetaCyc_GHAX_377_MONOMER, Mlg_2236, MetaCyc_GHAX_2284_MONOMER, Mlg_2237, MetaCyc_GHAX_2285_MONOMER, MetaCyc_GHAX_460_MONOMER, MetaCyc_GHAX_473_MONOMER, MetaCyc_GHAX_1543_MONOMER